A KEGG organism pathway
Organism: Carlito syrichta (Philippine tarsier) (Eukaryotes > Animals > Mammals > Primates) (part 5 of 14)
The steps and any description are KEGG's general ones. This genome's genes are matched to them by orthology.

Reaction sequence 57
2) 1-Acyl-sn-glycerol 3-phosphate <=> Phosphatidate. Phosphatidate + CoA <=> 1-Acyl-sn-glycerol 3-phosphate + Acyl-CoA (R02241, EC 2.3.1.51). Catalysed by lysophosphatidate acyltransferase: AGPAT1 (103271309), 103276388; lysocardiolipin and lysophospholipid acyltransferase: LCLAT1 (103260868); lysophospholipid acyltransferase 1/2: MBOAT2 (103271728), 103274096; lysophosphatidic acid acyltransferase / lysophosphatidylinositol acyltransferase: AGPAT3 (103259243), AGPAT4 (103262503); lysophosphatidiate acyltransferase: AGPAT5 (103269504).
3) Phosphatidate <=> 1,2-Diacyl-sn-glycerol. Phosphatidate + H2O <=> 1,2-Diacyl-sn-glycerol + Orthophosphate (R02239, EC 3.1.3.4). Catalysed by phospholipid phosphatase: PLPP3 (103255088), PLPP1 (103268236); phosphatidate phosphatase LPIN: LPIN1 (103255848), LPIN3 (103262909), LPIN2 (103277369).
4) 1,2-Diacyl-sn-glycerol <=> Triacylglycerol. Triacylglycerol + CoA <=> 1,2-Diacyl-sn-glycerol + Acyl-CoA (R02251, EC 2.3.1.20). Catalysed by diacylglycerol O-acyltransferase 1: DGAT1 (103272524); diacylglycerol O-acyltransferase 2: DGAT2 (103260163); 2-acylglycerol O-acyltransferase 3: MOGAT3 (103250845).

Reaction sequence 58
1) D-Fructose 6-phosphate <=> D-Glucosamine 6-phosphate. L-Glutamine + D-Fructose 6-phosphate <=> L-Glutamate + D-Glucosamine 6-phosphate (R00768, EC 2.6.1.16). Catalysed by glutamine---fructose-6-phosphate transaminase (isomerizing): 103251484, GFPT1 (103262184).
2) D-Glucosamine 6-phosphate <=> N-Acetyl-D-glucosamine 6-phosphate. Acetyl-CoA + D-Glucosamine 6-phosphate <=> CoA + N-Acetyl-D-glucosamine 6-phosphate (R02058, EC 2.3.1.4). Catalysed by glucosamine-phosphate N-acetyltransferase: GNPNAT1 (103275753).
3) N-Acetyl-D-glucosamine 6-phosphate <=> N-Acetyl-alpha-D-glucosamine 1-phosphate (R08193, EC 5.4.2.3). Catalysed by phosphoacetylglucosamine mutase: PGM3 (103260464).
4) N-Acetyl-alpha-D-glucosamine 1-phosphate <=> UDP-N-acetyl-alpha-D-glucosamine. UTP + N-Acetyl-alpha-D-glucosamine 1-phosphate <=> Diphosphate + UDP-N-acetyl-alpha-D-glucosamine (R00416, EC 2.7.7.23). Catalysed by UDP-N-acetylglucosamine/UDP-N-acetylgalactosamine diphosphorylase: UAP1L1 (103249235), UAP1 (103274629).

Reaction sequence 59
1) L-Ornithine <=> L-Glutamate 5-semialdehyde. L-Ornithine + 2-Oxoglutarate <=> L-Glutamate 5-semialdehyde + L-Glutamate (R00667, EC 2.6.1.13). Catalysed by ornithine--oxo-acid transaminase: OAT (103256876).
2) L-Glutamate 5-semialdehyde <=> (S)-1-Pyrroline-5-carboxylate. L-Glutamate 5-semialdehyde <=> (S)-1-Pyrroline-5-carboxylate + H2O (R03314). Non-enzymatic.
3) (S)-1-Pyrroline-5-carboxylate <=> L-Proline. L-Proline + NAD+ <=> (S)-1-Pyrroline-5-carboxylate + NADH + H+ (R01248, EC 1.5.1.2). Catalysed by pyrroline-5-carboxylate reductase: PYCR3 (103259046), PYCR1 (103262771), PYCR2 (103269950). Alternatively: L-Proline + NADP+ <=> (S)-1-Pyrroline-5-carboxylate + NADPH + H+ (R01251, EC 1.5.1.2). Catalysed by pyrroline-5-carboxylate reductase: PYCR3, PYCR1, PYCR2.
4) L-Proline <=> (S)-1-Pyrroline-5-carboxylate. L-Proline + Quinone <=> (S)-1-Pyrroline-5-carboxylate + Hydroquinone (R01253, EC 1.5.5.2). Catalysed by proline dehydrogenase: 103262092.

Reaction sequence 60
1) C22970 <=> C22971. C22970 + H2O <=> C22971 + Hexadecanoic acid (R13398, EC 3.-.-.-). Catalysed by GPI inositol-deacylase: PGAP1 (103253401).
2) C22971 <=> C22963. C22971 + H2O <=> C22963 + Ethanolamine phosphate (R13399, EC 3.1.-.-). Catalysed by ethanolamine phosphate phosphodiesterase: MPPE1 (103261505).
3) C22963 <=> C22964. C22963 + H2O <=> C22964 + Unsaturated fatty acid (R13394, EC 3.1.1.-). Catalysed by post-GPI attachment to proteins factor 3: PGAP3 (103275188).
4) C22964 <=> C22965. C22964 + Stearoyl-CoA <=> C22965 + CoA (R13396, EC 2.3.1.-). Catalysed by post-GPI attachment to proteins factor 2: PGAP2 (103276649).

Reaction sequence 61
1) 3-Phospho-D-glycerate <=> 3-Phosphonooxypyruvate. 3-Phospho-D-glycerate + NAD+ <=> 3-Phosphonooxypyruvate + NADH + H+ (R01513, EC 1.1.1.95). Catalysed by D-3-phosphoglycerate dehydrogenase / 2-oxoglutarate reductase: 103267155.
2) 3-Phosphonooxypyruvate <=> O-Phospho-L-serine. O-Phospho-L-serine + 2-Oxoglutarate <=> 3-Phosphonooxypyruvate + L-Glutamate (R04173, EC 2.6.1.52). Catalysed by phosphoserine aminotransferase: PSAT1 (103258400).
3) O-Phospho-L-serine <=> L-Serine. O-Phospho-L-serine + H2O <=> L-Serine + Orthophosphate (R00582, EC 3.1.3.3). Catalysed by phosphoserine phosphatase: PSPH (103272713).

Reaction sequence 62
1) L-Glutamate <=> 4-Aminobutanoate. L-Glutamate <=> 4-Aminobutanoate + CO2 (R00261, EC 4.1.1.15). Catalysed by glutamate decarboxylase: GAD2 (103259502), GAD1 (103271498).
2) 4-Aminobutanoate <=> Succinate semialdehyde. 4-Aminobutanoate + 2-Oxoglutarate <=> Succinate semialdehyde + L-Glutamate (R01648, EC 2.6.1.19). Catalysed by 4-aminobutyrate aminotransferase / (S)-3-amino-2-methylpropionate transaminase: ABAT (103260030).
3) Succinate semialdehyde <=> Succinate. Succinate semialdehyde + NAD+ + H2O <=> Succinate + NADH + H+ (R00713, EC 1.2.1.24). Catalysed by succinate-semialdehyde dehydrogenase: ALDH5A1 (103251869).

Reaction sequence 63
1) Dimethylallyl diphosphate + Isopentenyl diphosphate <=> Geranyl diphosphate. Dimethylallyl diphosphate + Isopentenyl diphosphate <=> Diphosphate + Geranyl diphosphate (R01658, EC 2.5.1.1). Catalysed by farnesyl diphosphate synthase: 103250974, FDPS (103259631); geranylgeranyl diphosphate synthase, type III: GGPS1 (103252002).
2) Geranyl diphosphate + Isopentenyl diphosphate <=> trans,trans-Farnesyl diphosphate. Geranyl diphosphate + Isopentenyl diphosphate <=> Diphosphate + trans,trans-Farnesyl diphosphate (R02003, EC 2.5.1.10). Catalysed by farnesyl diphosphate synthase: 103250974, FDPS; geranylgeranyl diphosphate synthase, type III: GGPS1.
3) trans,trans-Farnesyl diphosphate + Isopentenyl diphosphate <=> Geranylgeranyl diphosphate. trans,trans-Farnesyl diphosphate + Isopentenyl diphosphate <=> Diphosphate + Geranylgeranyl diphosphate (R02061, EC 2.5.1.29). Catalysed by geranylgeranyl diphosphate synthase, type III: GGPS1.

Reaction sequence 64
1) 1D-myo-Inositol 1,3,4-trisphosphate <=> 1D-myo-Inositol 1,3,4,6-tetrakisphosphate. ATP + 1D-myo-Inositol 1,3,4-trisphosphate <=> ADP + 1D-myo-Inositol 1,3,4,6-tetrakisphosphate (R03429, EC 2.7.1.159). Catalysed by inositol-1,3,4-trisphosphate 5/6-kinase / inositol-tetrakisphosphate 1-kinase: ITPK1 (103275203).
2) 1D-myo-Inositol 1,3,4,6-tetrakisphosphate <=> 1D-myo-Inositol 1,3,4,5,6-pentakisphosphate. ATP + 1D-myo-Inositol 1,3,4,6-tetrakisphosphate <=> ADP + 1D-myo-Inositol 1,3,4,5,6-pentakisphosphate (R03478, EC 2.7.1.140). Catalysed by inositol-polyphosphate multikinase: IPMK (103264026).
3) 1D-myo-Inositol 1,3,4,5,6-pentakisphosphate <=> Phytic acid. Phytic acid + ADP <=> 1D-myo-Inositol 1,3,4,5,6-pentakisphosphate + ATP (R05202, EC 2.7.1.158). Catalysed by inositol-pentakisphosphate 2-kinase: IPPK (103257424).

Reaction sequence 65
1) (Gal)2 (GlcA)1 (Xyl)1 (Ser)1 <=> (Gal)2 (GalNAc)1 (GlcA)1 (Xyl)1 (Ser)1. UDP-N-acetyl-D-galactosamine + G00157 <=> UDP + G00158 (R05929, EC 2.4.1.174). Catalysed by chondroitin sulfate N-acetylgalactosaminyltransferase 1/2: CSGALNACT2 (103268660), CSGALNACT1 (103276583).
2) (Gal)2 (GalNAc)1 (GlcA)1 (Xyl)1 (Ser)1 <=> (Gal)2 (GalNAc)1 (GlcA)2 (Xyl)1 (Ser)1. UDP-D-glucuronate + G00158 <=> UDP + G00159 (R05931, EC 2.4.1.226). Catalysed by chondroitin polymerizing factor: CHPF (103261260); chondroitin polymerizing factor 2: CHPF2 (103275294); chondroitin sulfate synthase: 103256755, CHSY1 (103271051).
3) (Gal)2 (GalNAc)1 (GlcA)2 (Xyl)1 (Ser)1 <=> (Gal)2 (GalNAc)2 (GlcA)2 (Xyl)1 (Ser)1. UDP-N-acetyl-D-galactosamine + G00159 <=> UDP + G00160 (R05932, EC 2.4.1.175). Catalysed by chondroitin polymerizing factor: CHPF; chondroitin sulfate synthase: 103256755, CHSY1.

Reaction sequence 66
1) (Gal)2 (GlcA)1 (Xyl)1 (Ser)1 <=> (Gal)2 (GlcA)1 (GlcNAc)1 (Xyl)1 (Ser)1. UDP-N-acetyl-D-glucosamine + G00157 <=> UDP + G00162 (R05930, EC 2.4.1.223). Catalysed by alpha-1,4-N-acetylglucosaminyltransferase EXTL2: EXTL2 (103252413); alpha-1,4-N-acetylglucosaminyltransferase EXTL3: EXTL3 (103272211).
2) (Gal)2 (GlcA)1 (GlcNAc)1 (Xyl)1 (Ser)1 <=> (Gal)2 (GlcA)2 (GlcNAc)1 (Xyl)1 (Ser)1. UDP-D-glucuronate + G00162 <=> UDP + G00163 (R05935, EC 2.4.1.225). Catalysed by glucuronyl/N-acetylglucosaminyl transferase EXT1: 103263660; glucuronyl/N-acetylglucosaminyl transferase EXT2: 103260803, 103264178, 103272774.
3) (Gal)2 (GlcA)2 (GlcNAc)1 (Xyl)1 (Ser)1 <=> (Gal)2 (GlcA)2 (GlcNAc)2 (Xyl)1 (Ser)1. UDP-N-acetyl-D-glucosamine + G00163 <=> UDP + G00164 (R05936, EC 2.4.1.224). Catalysed by alpha-1,4-N-acetylglucosaminyltransferase EXTL1: EXTL1 (103267603); alpha-1,4-N-acetylglucosaminyltransferase EXTL3: EXTL3.

Reaction sequence 67
1) Cholic acid <=> Choloyl-CoA. ATP + Cholic acid + CoA <=> AMP + Diphosphate + Choloyl-CoA (R02794, EC 6.2.1.7). Catalysed by solute carrier family 27 (fatty acid transporter), member 5: SLC27A5 (103262310).
2) Choloyl-CoA <=> Taurocholate. Choloyl-CoA + Taurine <=> CoA + Taurocholate (R03720, EC 2.3.1.65). Catalysed by bile acid-CoA:amino acid N-acyltransferase: 103256776, 103256777.
3) From the product of step 1: Choloyl-CoA <=> Glycocholate. Choloyl-CoA + Glycine <=> CoA + Glycocholate (R03718, EC 2.3.1.65). Catalysed by bile acid-CoA:amino acid N-acyltransferase: 103256776, 103256777.

Reaction sequence 68
1) L-Glutamate <=> L-Glutamyl 5-phosphate. ATP + L-Glutamate <=> ADP + L-Glutamyl 5-phosphate (R00239, EC 2.7.2.11). Catalysed by delta-1-pyrroline-5-carboxylate synthetase: ALDH18A1 (103262584).
2) L-Glutamyl 5-phosphate <=> L-Glutamate 5-semialdehyde. L-Glutamate 5-semialdehyde + Orthophosphate + NADP+ <=> L-Glutamyl 5-phosphate + NADPH + H+ (R03313, EC 1.2.1.41). Catalysed by delta-1-pyrroline-5-carboxylate synthetase: ALDH18A1.
3) L-Glutamate 5-semialdehyde <=> (S)-1-Pyrroline-5-carboxylate. L-Glutamate 5-semialdehyde <=> (S)-1-Pyrroline-5-carboxylate + H2O (R03314). Non-enzymatic.
4) (S)-1-Pyrroline-5-carboxylate <=> L-Proline. Reaction R01251 (PYCR3, PYCR1, PYCR2), as in step 3 of reaction sequence 59.

Reaction sequence 69
1) Triacylglycerol <=> 1,2-Diacyl-sn-glycerol. Triacylglycerol + H2O <=> 1,2-Diacyl-sn-glycerol + Fatty acid (R02250, EC 3.1.1.3). Catalysed by bile salt-stimulated lipase: CEL (103250937); patatin-like phospholipase domain-containing protein 3: PNPLA3 (103254929); pancreatic triacylglycerol lipase: PNLIP (103270000); pancreatic lipase-related protein 1: PNLIPRP1 (103272192); pancreatic lipase-related protein 2: PNLIPRP2 (103272191); pancreatic lipase-related protein 3: PNLIPRP3 (103263854); gastric triacylglycerol lipase: LIPF (103260558); hepatic triacylglycerol lipase: LIPC (103249641); endothelial lipase: 103264257.
2) 1,2-Diacyl-sn-glycerol <=> 1-Acylglycerol. 1,2-Diacyl-sn-glycerol + H2O <=> 1-Acylglycerol + Fatty acid (R02687, EC 3.1.1.3). Catalysed by bile salt-stimulated lipase: CEL; patatin-like phospholipase domain-containing protein 3: PNPLA3; pancreatic triacylglycerol lipase: PNLIP; pancreatic lipase-related protein 1: PNLIPRP1; pancreatic lipase-related protein 2: PNLIPRP2; pancreatic lipase-related protein 3: PNLIPRP3; gastric triacylglycerol lipase: LIPF; hepatic triacylglycerol lipase: LIPC; endothelial lipase: 103264257.
3) 1-Acylglycerol <=> Glycerol. 1-Acylglycerol + H2O <=> Glycerol + Fatty acid (R01351, EC 3.1.1.23). Catalysed by acylglycerol lipase: MGLL (103259188); abhydrolase domain-containing protein 16A: ABHD16A (103270162).

Reaction sequence 70
1) Propanoyl-CoA <=> (S)-Methylmalonyl-CoA. ATP + Propanoyl-CoA + HCO3- <=> ADP + Orthophosphate + (S)-Methylmalonyl-CoA (R01859, EC 6.4.1.3). Catalysed by propionyl-CoA carboxylase alpha subunit: PCCA (103266293); propionyl-CoA carboxylase beta subunit: PCCB (103266578).
2) (S)-Methylmalonyl-CoA <=> (R)-Methylmalonyl-CoA. (R)-Methylmalonyl-CoA <=> (S)-Methylmalonyl-CoA (R02765, EC 5.1.99.1). Catalysed by methylmalonyl-CoA/ethylmalonyl-CoA epimerase: MCEE (103260989).
3) (R)-Methylmalonyl-CoA <=> Succinyl-CoA (R00833, EC 5.4.99.2). Catalysed by methylmalonyl-CoA mutase: MMUT (103273613).

Reaction sequence 71
1) alpha-D-Glucose <=> alpha-D-Glucose 6-phosphate. Reaction R01786 (HK3, HK2, HK1, HKDC1, GCK), as in step 1 of reaction sequence 8.
2) alpha-D-Glucose 6-phosphate <=> D-Glucose 1-phosphate. D-Glucose 1-phosphate <=> alpha-D-Glucose 6-phosphate (R00959, EC 5.4.2.2). Catalysed by phosphoglucomutase: PGM1 (103262854); phosphoglucomutase / phosphopentomutase: PGM2 (103270301).
3) D-Glucose 1-phosphate <=> UDP-glucose. UTP + D-Glucose 1-phosphate <=> Diphosphate + UDP-glucose (R00289, EC 2.7.7.9). Catalysed by UTP--glucose-1-phosphate uridylyltransferase: UGP2 (103249298).

Reaction sequence 72
1) Choline <=> Betaine aldehyde. Choline + Acceptor <=> Betaine aldehyde + Reduced acceptor (R01025, EC 1.1.99.1). Catalysed by choline dehydrogenase: CHDH (103257200).
2) Betaine aldehyde <=> Betaine. Betaine aldehyde + NAD+ + H2O <=> Betaine + NADH + 2 H+ (R02565, EC 1.2.1.8). Catalysed by aldehyde dehydrogenase family 7 member A1: ALDH7A1. Alternatively: Betaine aldehyde + NADP+ + H2O <=> Betaine + NADPH + 2 H+ (R02566, EC 1.2.1.8). Catalysed by aldehyde dehydrogenase family 7 member A1: ALDH7A1.

Reaction sequence 73
1) Choline <=> Choline phosphate. ATP + Choline <=> ADP + Choline phosphate (R01021, EC 2.7.1.32). Catalysed by choline/ethanolamine kinase: CHKA (103255249), CHKB (103274013).
2) Choline phosphate <=> CDP-choline. CTP + Choline phosphate <=> Diphosphate + CDP-choline (R01890, EC 2.7.7.15). Catalysed by choline-phosphate cytidylyltransferase: PCYT1A (103266604), PCYT1B (103268264).
3) CDP-choline <=> Phosphatidylcholine. CDP-choline + 1,2-Diacyl-sn-glycerol <=> CMP + Phosphatidylcholine (R01321, EC 2.7.8.2). Catalysed by diacylglycerol cholinephosphotransferase: CHPT1 (103258827); choline/ethanolamine phosphotransferase: CEPT1 (103271465).

Reaction sequence 74
1) Phosphatidylethanolamine <=> Phosphatidyl-N-methylethanolamine. S-Adenosyl-L-methionine + Phosphatidylethanolamine <=> S-Adenosyl-L-homocysteine + Phosphatidyl-N-methylethanolamine (R02056, EC 2.1.1.17). Catalysed by phosphatidylethanolamine/phosphatidyl-N-methylethanolamine N-methyltransferase: PEMT (103268709).
2) Phosphatidyl-N-methylethanolamine <=> Phosphatidyl-N-dimethylethanolamine. S-Adenosyl-L-methionine + Phosphatidyl-N-methylethanolamine <=> S-Adenosyl-L-homocysteine + Phosphatidyl-N-dimethylethanolamine (R03424, EC 2.1.1.71). Catalysed by phosphatidylethanolamine/phosphatidyl-N-methylethanolamine N-methyltransferase: PEMT.
3) Phosphatidyl-N-dimethylethanolamine <=> Phosphatidylcholine. S-Adenosyl-L-methionine + Phosphatidyl-N-dimethylethanolamine <=> S-Adenosyl-L-homocysteine + Phosphatidylcholine (R01320, EC 2.1.1.71). Catalysed by phosphatidylethanolamine/phosphatidyl-N-methylethanolamine N-methyltransferase: PEMT.

Reaction sequence 75
1) Ethanolamine <=> Ethanolamine phosphate. ATP + Ethanolamine <=> ADP + Ethanolamine phosphate (R01468, EC 2.7.1.82). Catalysed by ethanolamine kinase: ETNK1 (103255222), ETNK2 (103274409); choline/ethanolamine kinase: CHKA, CHKB.
2) Ethanolamine phosphate <=> CDP-ethanolamine. CTP + Ethanolamine phosphate <=> Diphosphate + CDP-ethanolamine (R02038, EC 2.7.7.14). Catalysed by ethanolamine-phosphate cytidylyltransferase: PCYT2 (103262773).
3) CDP-ethanolamine <=> Phosphatidylethanolamine. CDP-ethanolamine + 1,2-Diacyl-sn-glycerol <=> CMP + Phosphatidylethanolamine (R02057, EC 2.7.8.1). Catalysed by ethanolaminephosphotransferase: SELENOI (103270621); choline/ethanolamine phosphotransferase: CEPT1.

Reaction sequence 76 (genes listed for only part of it)
1) D-Glucose 1-phosphate <=> UDP-glucose. Reaction R00289 (UGP2), as in step 3 of reaction sequence 71.
2) UDP-glucose <=> Amylose. UDP-glucose + Amylose <=> UDP + Amylose (R00292, EC 2.4.1.11). Catalysed by glycogen synthase: GYS1 (103256235), GYS2 (103268275); glycogenin: GYG2 (103255180), GYG1 (103275575).
3) From the substrate of step 1: D-Glucose 1-phosphate <=> ADP-glucose. Reaction R00948. No gene is listed for this step.
4) ADP-glucose <=> Amylose. Reaction R02421. No gene is listed for this step.
5) Amylose <=> Starch (R02110, EC 2.4.1.18). Catalysed by 1,4-alpha-glucan branching enzyme: GBE1 (103264788).

Reaction sequence 77
1) Octanoyl-[acp] <=> [Glycine cleavage system H]-N6-octanoyl-L-lysine. Octanoyl-[acp] + Glycine cleavage system H <=> [Glycine cleavage system H]-N6-octanoyl-L-lysine + Acyl-carrier protein (R12428, EC 2.3.1.181). Catalysed by lipoyl(octanoyl) transferase 2: LIPT2 (103266393).
2) [Glycine cleavage system H]-N6-octanoyl-L-lysine <=> Dihydrolipoylprotein. [Glycine cleavage system H]-N6-octanoyl-L-lysine + [Fe-S] cluster scaffold protein carrying a [4Fe-4S]2+ cluster + 2 S-Adenosyl-L-methionine + 2 Reduced [2Fe-2S] ferredoxin + 8 H+ <=> Dihydrolipoylprotein + [Fe-S] cluster scaffold protein + 2 Hydrogen sulfide + 4 Fe2+ + 2 L-Methionine + 2 5'-Deoxyadenosine + 2 Oxidized [2Fe-2S] ferredoxin (R12424, EC 2.8.1.8). Catalysed by lipoyl synthase: LIAS (103272297).
3) Dihydrolipoylprotein <=> Enzyme N6-(dihydrolipoyl)lysine. Dihydrolipoylprotein + Lipoyl-carrier protein E2 <=> Glycine cleavage system H + Enzyme N6-(dihydrolipoyl)lysine (R12432, EC 2.3.1.204). Catalysed by lipoyltransferase 1: LIPT1 (103264140).

Reaction sequence 78
1) Betaine <=> N,N-Dimethylglycine. Betaine + L-Homocysteine <=> N,N-Dimethylglycine + L-Methionine (R02821, EC 2.1.1.5). Catalysed by betaine-homocysteine S-methyltransferase: BHMT (103250081).
2) N,N-Dimethylglycine <=> Sarcosine. N,N-Dimethylglycine + Tetrahydrofolate + Electron-transferring flavoprotein <=> Sarcosine + 5,10-Methylenetetrahydrofolate + Reduced electron-transferring flavoprotein (R01565, EC 1.5.8.4). Catalysed by dimethylglycine dehydrogenase: DMGDH (103271037).
3) Sarcosine <=> Glycine. Sarcosine + Tetrahydrofolate + Electron-transferring flavoprotein <=> Glycine + 5,10-Methylenetetrahydrofolate + Reduced electron-transferring flavoprotein (R00611, EC 1.5.8.3). Catalysed by sarcosine dehydrogenase: SARDH (103273376).

Reaction sequence 79
1) D-Mannose <=> D-Mannose 6-phosphate. ATP + D-Mannose <=> ADP + D-Mannose 6-phosphate (R01326, EC 2.7.1.1). Catalysed by hexokinase: HK3, HK2, HK1, HKDC1.
2) D-Mannose 6-phosphate <=> D-Mannose 1-phosphate (R01818, EC 5.4.2.8). Catalysed by phosphomannomutase: PMM1 (103249821), PMM2 (103260028).
3) D-Mannose 1-phosphate <=> GDP-mannose. GTP + D-Mannose 1-phosphate <=> Diphosphate + GDP-mannose (R00885, EC 2.7.7.13). Catalysed by mannose-1-phosphate guanylyltransferase: GMPPA (103261258), GMPPB (103265510).

Reaction sequence 80 (genes listed for only part of it)
1) Putrescine <=> N-Acetylputrescine. Reaction R01156. No gene is listed for this step.
2) N-Acetylputrescine <=> N4-Acetylaminobutanal. N-Acetylputrescine + H2O + Oxygen <=> N4-Acetylaminobutanal + Ammonia + Hydrogen peroxide (R04025, EC 1.4.3.4). Catalysed by monoamine oxidase: MAOB (103256085), MAOA (103256090).
3) N4-Acetylaminobutanal <=> 4-Acetamidobutanoate. N4-Acetylaminobutanal + NAD+ + H2O <=> 4-Acetamidobutanoate + NADH + H+ (R05050, EC 1.2.1.3). Catalysed by aldehyde dehydrogenase (NAD+): ALDH1B1 (103254300), ALDH3A2 (103264894), 103272785; aldehyde dehydrogenase family 9 member A1: ALDH9A1 (103273649); aldehyde dehydrogenase family 7 member A1: ALDH7A1.
4) 4-Acetamidobutanoate <=> 4-Aminobutanoate. Reaction R01987. No gene is listed for this step.

Reaction sequence 81
1) N-Acylsphingosine <=> Glucosylceramide. UDP-glucose + N-Acylsphingosine <=> UDP + Glucosylceramide (R01497, EC 2.4.1.80). Catalysed by ceramide glucosyltransferase: 103268268.
2) Glucosylceramide <=> Lactosylceramide. Glucosylceramide + UDP-alpha-D-galactose <=> Lactosylceramide + UDP (R03354, EC 2.4.1.274). Catalysed by beta-1,4-galactosyltransferase 6: B4GALT6 (103275965); beta-1,4-galactosyltransferase 5: B4GALT5 (103264306).

Reaction sequence 82
1) L-Glutamate <=> gamma-L-Glutamyl-L-cysteine. ATP + L-Glutamate + L-Cysteine <=> ADP + Orthophosphate + gamma-L-Glutamyl-L-cysteine (R00894, EC 6.3.2.2). Catalysed by glutamate---cysteine ligase catalytic subunit: GCLC (103262313); glutamate---cysteine ligase regulatory subunit: GCLM (103277191).
2) gamma-L-Glutamyl-L-cysteine <=> Glutathione. ATP + gamma-L-Glutamyl-L-cysteine + Glycine <=> ADP + Orthophosphate + Glutathione (R00497, EC 6.3.2.3). Catalysed by glutathione synthase: GSS (103272798).

Reaction sequence 83
1) 7-Dehydrocholesterol <=> Vitamin D3. 7-Dehydrocholesterol + hn <=> Vitamin D3 (R03311). Non-enzymatic.
2) Vitamin D3 <=> Calcidiol. Calcidiol + [Oxidized NADPH---hemoprotein reductase] + H2O <=> Vitamin D3 + [Reduced NADPH---hemoprotein reductase] + Oxygen (R03611, EC 1.14.14.24). Catalysed by vitamin D 25-hydroxylase: CYP2R1 (103270405).
3) Calcidiol <=> Calcitriol. Calcidiol + 2 Reduced adrenal ferredoxin + 2 H+ + Oxygen <=> Calcitriol + Oxidized adrenal ferredoxin + H2O (R03610, EC 1.14.15.18). Catalysed by calcidiol 1-monooxygenase (25-hydroxyvitamin D3 1alpha-hydroxylase): CYP27B1 (103264442).

Reaction sequence 84
1) Sphingosine <=> Sphingosine 1-phosphate. Sphingosine + ATP <=> Sphingosine 1-phosphate + ADP (R01926, EC 2.7.1.91). Catalysed by sphingosine kinase: SPHK2 (103250049), SPHK1 (103250647).
2) Sphingosine 1-phosphate <=> Ethanolamine phosphate. Sphingosine 1-phosphate <=> Ethanolamine phosphate + Hexadecenal (R06516, EC 4.1.2.27). Catalysed by sphinganine-1-phosphate aldolase: SGPL1 (103253897).

Reaction sequence 85
1) Lactosylceramide <=> Globotriaosylceramide. UDP-D-galactose + Lactosylceramide <=> UDP + Globotriaosylceramide (R05960, EC 2.4.1.228). Catalysed by lactosylceramide 4-alpha-galactosyltransferase: A4GALT (103252710).
2) Globotriaosylceramide <=> Globoside. UDP-N-acetyl-D-galactosamine + Globotriaosylceramide <=> UDP + Globoside (R05962, EC 2.4.1.79). Catalysed by galactosylgalactosylglucosylceramide beta-D-acetylgalactosaminyltransferase: B3GALNT1 (103270002).

Reaction sequence 86 (genes listed for only part of it)
1) Lactosylceramide <=> GM3. CMP-N-acetylneuraminate + Lactosylceramide <=> CMP + GM3 (R05937, EC 2.4.3.9). Catalysed by lactosylceramide alpha-2,3-sialyltransferase (sialyltransferase 9): ST3GAL5 (103266514).
2) GM3 <=> GD3. Reaction R05940. No gene is listed for this step.
3) GD3 <=> GT3. CMP-N-acetylneuraminate + GD3 <=> CMP + GT3 (R05947, EC 2.4.3.8). Catalysed by alpha-N-acetyl-neuraminate alpha-2,8-sialyltransferase (sialyltransferase 8E): ST8SIA5 (103262407).

Reaction sequence 87
1) Lactosylceramide <=> Lc3Cer. UDP-N-acetyl-D-glucosamine + Lactosylceramide <=> UDP + Lc3Cer (R05971, EC 2.4.1.206). Catalysed by beta-1,3-N-acetylglucosaminyltransferase 5: B3GNT5 (103273257).
2) Lc3Cer <=> Lc4Cer. UDP-D-galactose + Lc3Cer <=> UDP + Lc4Cer (R06006, EC 2.4.1.86). Catalysed by beta-1,3-galactosyltransferase 5: B3GALT5 (103270965); beta-1,3-galactosyltransferase 1: B3GALT1 (103254824); beta-1,3-galactosyltransferase 2: B3GALT2 (103269072).

Reaction sequence 88
1) Starch <=> D-Glucose 1-phosphate. Starch + Orthophosphate <=> Amylose + D-Glucose 1-phosphate (R02111, EC 2.4.1.1). Catalysed by glycogen phosphorylase: PYGM (103250521), PYGL (103259612), PYGB (103271156); glycogen debranching enzyme: AGL (103267113).
2) D-Glucose 1-phosphate <=> D-Glucose 6-phosphate (R08639, EC 5.4.2.2). Catalysed by phosphoglucomutase: PGM1.

Reaction sequence 89
1) GDP-mannose <=> GDP-4-dehydro-6-deoxy-D-mannose. GDP-mannose <=> GDP-4-dehydro-6-deoxy-D-mannose + H2O (R00888, EC 4.2.1.47). Catalysed by GDPmannose 4,6-dehydratase: 103261063.
2) GDP-4-dehydro-6-deoxy-D-mannose <=> GDP-L-fucose. GDP-L-fucose + NADP+ <=> GDP-4-dehydro-6-deoxy-D-mannose + NADPH + H+ (R05692, EC 1.1.1.271). Catalysed by GDP-L-fucose synthase: GFUS (103259047).

Reaction sequence 90
1) L-Fucose <=> L-Fucose 1-phosphate. ATP + L-Fucose <=> ADP + L-Fucose 1-phosphate (R03161, EC 2.7.1.52). Catalysed by fucokinase: FCSK (103265659).
2) L-Fucose 1-phosphate <=> GDP-L-fucose. GTP + L-Fucose 1-phosphate <=> Diphosphate + GDP-L-fucose (R01951, EC 2.7.7.30). Catalysed by fucose-1-phosphate guanylyltransferase: FPGT (103261653).

Reaction sequence 91 (genes listed for only part of it)
1) Cholesterol <=> 7alpha-Hydroxycholesterol. Cholesterol + Oxygen + [Reduced NADPH---hemoprotein reductase] <=> 7alpha-Hydroxycholesterol + [Oxidized NADPH---hemoprotein reductase] + H2O (R01463, EC 1.14.14.23). Catalysed by cholesterol 7alpha-monooxygenase: CYP7A1 (103260752).
2) 7alpha-Hydroxycholesterol <=> 7alpha-Hydroxycholest-4-en-3-one. 7alpha-Hydroxycholesterol + NAD+ <=> 7alpha-Hydroxycholest-4-en-3-one + NADH + H+ (R04263, EC 1.1.1.181). Catalysed by cholest-5-ene-3beta,7alpha-diol 3beta-dehydrogenase: HSD3B7 (103264404).
3) 7alpha-Hydroxycholest-4-en-3-one <=> 4-Cholesten-7alpha,12alpha-diol-3-one. 7alpha-Hydroxycholest-4-en-3-one + [Reduced NADPH---hemoprotein reductase] + Oxygen <=> 4-Cholesten-7alpha,12alpha-diol-3-one + [Oxidized NADPH---hemoprotein reductase] + H2O (R04826, EC 1.14.14.139). Catalysed by sterol 12-alpha-hydroxylase: CYP8B1 (103271067).
4) 4-Cholesten-7alpha,12alpha-diol-3-one <=> 7alpha,12alpha-Dihydroxy-5beta-cholestan-3-one. 7alpha,12alpha-Dihydroxy-5beta-cholestan-3-one + NADP+ <=> 4-Cholesten-7alpha,12alpha-diol-3-one + NADPH + H+ (R04823, EC 1.3.1.3). Catalysed by 3-oxo-5-beta-steroid 4-dehydrogenase: AKR1D1 (103257301).
5) 7alpha,12alpha-Dihydroxy-5beta-cholestan-3-one <=> 3alpha,7alpha,12alpha-Trihydroxy-5beta-cholestane. Reaction R04824 or R04825. No gene is listed for this step.
6) 3alpha,7alpha,12alpha-Trihydroxy-5beta-cholestane <=> 3alpha,7alpha,12alpha,26-Tetrahydroxy-5beta-cholestane. 3alpha,7alpha,12alpha-Trihydroxy-5beta-cholestane + Oxygen + 2 H+ + 2 Reduced adrenal ferredoxin <=> 3alpha,7alpha,12alpha,26-Tetrahydroxy-5beta-cholestane + H2O + 2 Oxidized adrenal ferredoxin (R04807, EC 1.14.15.15). Catalysed by cholestanetriol 26-monooxygenase: CYP27A1 (103261235).
7) 3alpha,7alpha,12alpha,26-Tetrahydroxy-5beta-cholestane <=> 3alpha,7alpha,12alpha-Trihydroxy-5beta-cholestan-26-al (R08759, EC 1.14.15.15). Catalysed by cholestanetriol 26-monooxygenase: CYP27A1.
8) 3alpha,7alpha,12alpha-Trihydroxy-5beta-cholestan-26-al <=> 3alpha,7alpha,12alpha-Trihydroxy-5beta-cholestanoate. 3alpha,7alpha,12alpha-Trihydroxy-5beta-cholestan-26-al + Oxygen + 2 H+ + 2 Reduced adrenal ferredoxin <=> 3alpha,7alpha,12alpha-Trihydroxy-5beta-cholestanoate + H2O + 2 Oxidized adrenal ferredoxin (R08761, EC 1.14.15.15). Catalysed by cholestanetriol 26-monooxygenase: CYP27A1.
9) 3alpha,7alpha,12alpha-Trihydroxy-5beta-cholestanoate <=> (25R)-3alpha,7alpha,12alpha-Trihydroxy-5beta-cholestan-26-oyl-CoA. 3alpha,7alpha,12alpha-Trihydroxy-5beta-cholestanoate + ATP + CoA <=> (25R)-3alpha,7alpha,12alpha-Trihydroxy-5beta-cholestan-26-oyl-CoA + AMP + Diphosphate (R08733, EC 6.2.1.7). Catalysed by solute carrier family 27 (fatty acid transporter), member 5: SLC27A5.
10) (25R)-3alpha,7alpha,12alpha-Trihydroxy-5beta-cholestan-26-oyl-CoA <=> (25S)-3alpha,7alpha,12alpha-Trihydroxy-5beta-cholestan-26-oyl-CoA (R08734, EC 5.1.99.4). Catalysed by alpha-methylacyl-CoA racemase: AMACR (103262962).
11) (25S)-3alpha,7alpha,12alpha-Trihydroxy-5beta-cholestan-26-oyl-CoA <=> (24E)-3alpha,7alpha,12alpha-Trihydroxy-5beta-cholest-24-enoyl-CoA. Reaction R08735 (ACOX2), as in step 1 of reaction sequence 20.
12) (24E)-3alpha,7alpha,12alpha-Trihydroxy-5beta-cholest-24-enoyl-CoA <=> (24R,25R)-3alpha,7alpha,12alpha,24-Tetrahydroxy-5beta-cholestanoyl-CoA. Reaction R04813 (103262046), as in step 2 of reaction sequence 20.
13) (24R,25R)-3alpha,7alpha,12alpha,24-Tetrahydroxy-5beta-cholestanoyl-CoA <=> 3alpha,7alpha,12alpha-Trihydroxy-5beta-24-oxocholestanoyl-CoA. Reaction R04812 (103262046), as in step 3 of reaction sequence 20.
14) 3alpha,7alpha,12alpha-Trihydroxy-5beta-24-oxocholestanoyl-CoA <=> Choloyl-CoA. Reaction R03719 (103251566), as in step 4 of reaction sequence 20.
15) Choloyl-CoA <=> Cholic acid. Choloyl-CoA + H2O <=> Cholic acid + CoA (R07296, EC 3.1.2.27). Catalysed by bile acid-CoA:amino acid N-acyltransferase: 103256776, 103256777; acyl-CoA thioesterase 8: ACOT8 (103260276).
16) From the product of step 2: 7alpha-Hydroxycholest-4-en-3-one <=> 7alpha-Hydroxy-5beta-cholestan-3-one. 7alpha-Hydroxy-5beta-cholestan-3-one + NADP+ <=> 7alpha-Hydroxycholest-4-en-3-one + NADPH + H+ (R04817, EC 1.3.1.3). Catalysed by 3-oxo-5-beta-steroid 4-dehydrogenase: AKR1D1.
17) 7alpha-Hydroxy-5beta-cholestan-3-one <=> 3alpha,7alpha-Dihydroxy-5beta-cholestane. Reaction R04818 or R04819. No gene is listed for this step.
18) 3alpha,7alpha-Dihydroxy-5beta-cholestane <=> 3alpha,7alpha,26-Trihydroxy-5beta-cholestane. 3alpha,7alpha-Dihydroxy-5beta-cholestane + Oxygen + 2 H+ + 2 Reduced adrenal ferredoxin <=> 3alpha,7alpha,26-Trihydroxy-5beta-cholestane + H2O + 2 Oxidized adrenal ferredoxin (R04806, EC 1.14.15.15). Catalysed by cholestanetriol 26-monooxygenase: CYP27A1.
19) 3alpha,7alpha,26-Trihydroxy-5beta-cholestane <=> 3alpha,7alpha-Dihydroxy-5beta-cholestan-26-al (R08758, EC 1.14.15.15). Catalysed by cholestanetriol 26-monooxygenase: CYP27A1.

The pathway described above: Metabolic pathways - Carlito syrichta (Philippine tarsier)
KEGG pathway csyr01100
